One subsystem of Path2Models BMID000000140989, a genome-scale metabolic model of Salmonella bongori (strain ATCC 43975 / DSM 13772 / NCTC 12419): 80 reactions and 88 genes.
The model assigns no subsystems; reactions are grouped by the KEGG pathway of their KEGG reaction, so a group may be only a fragment of its pathway. Arrows are two-way because the pipeline did not curate directions.

1. ATP:UMP phosphotransferase, EC 2.7.4.14, 2.7.4.22, 2.7.4.25, 2.7.4.4
   UDP + ADP <=> ATP + UMP(2-)  (intracellular)
   Genes: pyrH or cmk or MetaCyc_GJAH_853_MONOMER

2. UMP:diphosphate phospho-alpha-D-ribosyltransferase, EC 2.4.2.9
   uracil + 5-phosphoribosyl diphosphate <=> diphosphate(3-) + UMP(2-)  (intracellular)
   Genes: upp or MetaCyc_GJAH_2289_MONOMER

3. Orotidine-5'-phosphate:diphosphate phospho-alpha-D-ribosyl-transferase, EC 2.4.2.10
   orotate + 5-phosphoribosyl diphosphate <=> diphosphate(3-) + orotidine 5'-phosphate(3-)  (intracellular)
   Genes: pyrE or MetaCyc_GJAH_3339_MONOMER

4. orotidine-5'-phosphate carboxy-lyase (UMP-forming), EC 4.1.1.23
   H(+) + orotidine 5'-phosphate(3-) <=> CO(2) + UMP(2-)  (intracellular)
   Genes: pyrF or MetaCyc_GJAH_1580_MONOMER

5. ATP:uridine 5'-phosphotransferase, EC 2.7.1.48
   H(+) + ADP + UMP(2-) <=> uridine + ATP  (intracellular)
   Genes: udk or MetaCyc_GJAH_1947_MONOMER

6. UTP:uridine 5'-phosphotransferase, EC 2.7.1.48
   2 H(+) + UDP + UMP(2-) <=> UTP (3-) + uridine  (intracellular)
   Genes: udk

7. GTP:uridine 5'-phosphotransferase, EC 2.7.1.48
   H(+) + uridine + GTP <=> H(+) + GDP(2-) + UMP(2-)  (intracellular)
   Genes: udk or MetaCyc_GJAH_1947_MONOMER

8. GTP:cytidine 5'-phosphotransferase, EC 2.7.1.-, 2.7.1.48
   H(+) + cytidine + GTP <=> H(+) + GDP(2-) + CMP  (intracellular)
   Genes: udk

9. ITP:uridine 5'-phosphotransferase, EC 2.7.1.48
   2 H(+) + UMP(2-) + IDP <=> uridine + ITP(3-)  (intracellular)
   Genes: udk

10. ITP:cytidine 5'-phosphotransferase, EC 2.7.1.48
   2 H(+) + CMP + IDP <=> cytidine + ITP(3-)  (intracellular)
   Genes: udk

11. ATP:cytidine 5'-phosphotransferase, EC 2.7.1.-, 2.7.1.48, 2.7.1.76
   H(+) + CMP + ADP <=> ATP + cytidine  (intracellular)
   Genes: udk

12. UTP:cytidine 5'-phosphotransferase, EC 2.7.1.48
   2 H(+) + UDP + CMP <=> UTP (3-) + cytidine  (intracellular)
   Genes: udk

13. dATP:cytidine 5'-phosphotransferase, EC 2.7.1.48
   H(+) + CMP + dADP <=> dATP + cytidine  (intracellular)
   Genes: udk

14. dGTP:cytidine 5'-phosphotransferase, EC 2.7.1.48
   2 H(+) + CMP + dGDP <=> cytidine + dGTP(3-)  (intracellular)
   Genes: udk

15. dTTP:cytidine 5'-phosphotransferase, EC 2.7.1.48
   2 H(+) + dTDP + CMP <=> cytidine + dTTP(3-)  (intracellular)
   Genes: udk

16. dCTP:cytidine 5'-phosphotransferase, EC 2.7.1.48
   2 H(+) + CMP + dCDP <=> cytidine + dCTP(3-)  (intracellular)
   Genes: udk

17. dUTP:cytidine 5'-phosphotransferase, EC 2.7.1.48
   2 H(+) + CMP + dUDP <=> cytidine + dUTP(3-)  (intracellular)
   Genes: udk

18. Cytidine-5'-monophosphate phosphohydrolase, EC 3.1.3.1, 3.1.3.2, 3.1.3.5
   H2O + CMP <=> cytidine + phosphate  (intracellular)
   Genes: ushA or yfbR or surE or yjjG

19. Cytidine aminohydrolase, EC 3.5.4.5
   H(+) + H2O + cytidine <=> NH4(+) + uridine  (intracellular)
   Genes: cdd or MetaCyc_GJAH_2000_MONOMER

20. CTP aminohydrolase, EC 3.5.4.13
   H(+) + H2O + CTP(3-) <=> UTP (3-) + NH4(+)  (intracellular)
   Genes: dcd

21. UTP:ammonia ligase (ADP-forming), EC 6.3.4.2
   2 H(+) + CTP(3-) + ADP + phosphate <=> UTP (3-) + NH4(+) + ATP  (intracellular)
   Genes: pyrG

22. Cytosine aminohydrolase, EC 3.5.4.1
   H(+) + H2O + cytosine <=> NH4(+) + uracil  (intracellular)
   Genes: SBG_RS15345 or MetaCyc_GJAH_2984_MONOMER

23. dCTP aminohydrolase, EC 3.5.4.13, 3.5.4.14
   H(+) + H2O + dCTP(3-) <=> NH4(+) + dUTP(3-)  (intracellular)
   Genes: dcd or MetaCyc_GJAH_1946_MONOMER

24. dUTP:uridine 5'-phosphotransferase, EC 2.7.1.48
   2 H(+) + dUDP + UMP(2-) <=> uridine + dUTP(3-)  (intracellular)
   Genes: udk

25. 2'-Deoxyuridine 5'-triphosphate:oxydized-thioredoxin 2'-oxidoreductase, EC 1.17.4.2
   thioredoxin disulfide + H2O + dUTP(3-) <=> UTP (3-) + thioredoxin  (intracellular)
   Genes: nrdD

26. 2'-Deoxyuridine 5'-diphosphate:oxidized-thioredoxin 2'-oxidoreductase, EC 1.17.4.1
   thioredoxin + UDP <=> thioredoxin disulfide + H2O + dUDP  (intracellular)
   Genes: nrdA or nrdB or nrdE or nrdF or MetaCyc_GJAH_2076_MONOMER or MetaCyc_GJAH_2077_MONOMER or MetaCyc_GJAH_2446_MONOMER or MetaCyc_GJAH_2447_MONOMER

27. ATP:dUDP phosphotransferase, EC 2.7.4.6
   H(+) + ATP + dUDP <=> dUTP(3-) + ADP  (intracellular)
   Genes: ndk

28. dUTP nucleotidohydrolase, EC 3.6.1.19, 3.6.1.23
   H2O + dUTP(3-) <=> H(+) + diphosphate(3-) + dUMP  (intracellular)
   Genes: dut or SBG_RS13945 or MetaCyc_GJAH_3337_MONOMER

29. ATP:dUMP phosphotransferase, EC 2.7.4.14, 2.7.4.22, 2.7.4.25, 2.7.4.4, 2.7.4.9, 2.7.4.-
   dUDP + ADP <=> dUMP + ATP  (intracellular)
   Genes: tmk

30. ATP:deoxyuridine 5'-phosphotransferase, EC 2.7.1.21, 2.7.1.76
   H(+) + dUMP + ADP <=> ATP + 2'-deoxyuridine  (intracellular)
   Genes: tdk or MetaCyc_GJAH_1621_MONOMER

31. Deoxycytidine aminohydrolase, EC 3.5.4.14, 3.5.4.5
   H(+) + H2O + 2'-deoxycytidine <=> NH4(+) + 2'-deoxyuridine  (intracellular)
   Genes: cdd or MetaCyc_GJAH_2000_MONOMER

32. deoxyuridine:orthophosphate 2-deoxy-D-ribosyltransferase, EC 2.4.2.1, 2.4.2.2, 2.4.2.23, 2.4.2.4
   2'-deoxyuridine + phosphate <=> uracil + 2-deoxy-alpha-D-ribose 1-phosphate(2-)  (intracellular)
   Genes: deoD or deoA or MetaCyc_GJAH_4030_MONOMER

33. thymidine:phosphate deoxy-alpha-D-ribosyltransferase, EC 2.4.2.2, 2.4.2.4
   thymidine + phosphate <=> thymine + 2-deoxy-alpha-D-ribose 1-phosphate(2-)  (intracellular)
   Genes: deoA or MetaCyc_GJAH_4030_MONOMER

34. 5-Methylcytosine aminohydrolase, EC 3.5.4.1
   H(+) + H2O + 5-methylcytosine <=> NH4(+) + thymine  (intracellular)
   Genes: SBG_RS15345

35. Uridine:phosphate alpha-D-ribosyltransferase, EC 2.4.2.2, 2.4.2.3
   uridine + phosphate <=> uracil + alpha-D-ribose 1-phosphate(2-)  (intracellular)
   Genes: SBG_RS17980 or udp or MetaCyc_GJAH_3482_MONOMER or MetaCyc_GJAH_3533_MONOMER

36. uracil hydro-lyase (adding D-ribose 5-phosphate;pseudouridine-5'-phosphate-forming), EC 3.2.-.-, 4.2.1.70
   H2O + pseudouridine 5'-phosphate(2-) <=> uracil + D-ribose 5-phosphate  (intracellular)
   Genes: MetaCyc_GJAH_83_MONOMER or MetaCyc_GJAH_1050_MONOMER or MetaCyc_GJAH_2041_MONOMER or MetaCyc_GJAH_2154_MONOMER or MetaCyc_GJAH_2390_MONOMER

37. 5,10-Methylenetetrahydrofolate:dUMP C-methyltransferase, EC 2.1.1.45
   (6R)-5,10-methylenetetrahydrofolate + dUMP <=> dTMP + dihydrofolate(2-)  (intracellular)
   Genes: thyA or MetaCyc_GJAH_2619_MONOMER

38. ATP:dTMP phosphotransferase, EC 2.7.4.12, 2.7.4.9
   dTDP + ADP <=> dTMP + ATP  (intracellular)
   Genes: tmk or MetaCyc_GJAH_1062_MONOMER

39. Thymidylate 5'-phosphohydrolase, EC 3.1.3.35, 3.1.3.5
   H2O + dTMP <=> thymidine + phosphate  (intracellular)
   Genes: ushA or yfbR or surE or yjjG

40. ATP:thymidine 5'-phosphotransferase, EC 2.7.1.21
   H(+) + dTMP + ADP <=> ATP + thymidine  (intracellular)
   Genes: tdk or MetaCyc_GJAH_1621_MONOMER

41. UTP:RNA uridylyltransferase, EC 2.7.7.48, 2.7.7.52, 2.7.7.6
   diphosphate(3-) + A 3'-phosphopolynucleotide <=> UTP (3-) + A 3'-phosphopolynucleotide  (intracellular)
   Genes: SBG_RS15715 or rpoZ or rpoB or rpoC

42. polyribonucleotide:phosphate uridylyltransferase, EC 2.7.7.8
   UDP + A 3'-phosphopolynucleotide <=> A 3'-phosphopolynucleotide + phosphate  (intracellular)
   Genes: pnp

43. CTP:RNA cytidylyltransferase (DNA-directed), EC 2.7.7.48, 2.7.7.6
   A 3'-phosphopolynucleotide + CTP(3-) <=> diphosphate(3-) + A 3'-phosphopolynucleotide  (intracellular)
   Genes: SBG_RS15715 or rpoZ or rpoB or rpoC

44. polyribonucleotide:phosphate cytidylyltransferase, EC 2.7.7.8
   CDP + A 3'-phosphopolynucleotide <=> A 3'-phosphopolynucleotide + phosphate  (intracellular)
   Genes: pnp

45. Deoxycytidine triphosphate:DNA deoxynucleotidyltransferase (DNA-directed), EC 2.7.7.7
   diphosphate(3-) + DNA <=> dCTP(3-) + DNA  (intracellular)
   Genes: dnaE or dnaQ or dnaX or holA or holB or SBG_RS08830 or dnaN or polA or holC or SBG_RS20810

46. dCTP:uridine 5'-phosphotransferase, EC 2.7.1.48
   2 H(+) + dCDP + UMP(2-) <=> uridine + dCTP(3-)  (intracellular)
   Genes: udk

47. 2'-Deoxyuridine 5'-triphosphate:oxydized-thioredoxin 2'-oxidoreductase, EC 1.17.4.2
   thioredoxin + CTP(3-) <=> thioredoxin disulfide + H2O + dCTP(3-)  (intracellular)
   Genes: nrdD

48. ATP:dCDP phosphotransferase, EC 2.7.4.6
   H(+) + ATP + dCDP <=> dCTP(3-) + ADP  (intracellular)
   Genes: ndk or MetaCyc_GJAH_2312_MONOMER

49. NADPH:oxidized-thioredoxin oxidoreductase, EC 1.6.4.5, 1.8.1.9
   H(+) + thioredoxin disulfide + NADPH <=> thioredoxin + NADP(+)  (intracellular)
   Genes: trxB or MetaCyc_GJAH_833_MONOMER

50. 3-hydroxypropionate:NADP+ oxidoreductase, EC 1.1.1.-, 1.1.1.298
   H(+) + 3-oxopropanoate + NADPH <=> NADP(+) + 3-hydroxypropanoate  (intracellular)
   Genes: ydfG

51. 2'-Deoxycytidine diphosphate:oxidized-thioredoxin 2'-oxidoreductase, EC 1.17.4.1
   thioredoxin + CDP <=> thioredoxin disulfide + H2O + dCDP  (intracellular)
   Genes: nrdA or nrdB or nrdE or nrdF

52. ATP:dCMP phosphotransferase, EC 2.7.4.14, 2.7.4.25, 2.7.4.-
   dCDP + ADP <=> dCMP(2-) + ATP  (intracellular)
   Genes: cmk or MetaCyc_GJAH_853_MONOMER

53. 2'-Deoxycytidine 5'-monophosphate phosphohydrolase, EC 3.1.3.-, 3.1.3.5
   H2O + dCMP(2-) <=> 2'-deoxycytidine + phosphate  (intracellular)
   Genes: ushA or yfbR or surE or yjjG

54. dCDP nucleotidohydrolase, EC 3.6.1.12, 3.6.1.15, 3.6.1.19, 3.6.1.6, 3.6.1.9
   H2O + dCDP <=> H(+) + dCMP(2-) + phosphate  (intracellular)
   Genes: cmk

55. dATP:uridine 5'-phosphotransferase, EC 2.7.1.48
   H(+) + dADP + UMP(2-) <=> dATP + uridine  (intracellular)
   Genes: udk

56. dGTP:uridine 5'-phosphotransferase, EC 2.7.1.48
   2 H(+) + dGDP + UMP(2-) <=> uridine + dGTP(3-)  (intracellular)
   Genes: udk

57. dTTP:uridine 5'-phosphotransferase, EC 2.7.1.48
   2 H(+) + dTDP + UMP(2-) <=> uridine + dTTP(3-)  (intracellular)
   Genes: udk

58. deoxythymidine triphosphate:DNA deoxynucleotidyltransferase (DNA-directed), EC 2.7.7.7
   diphosphate(3-) + DNA <=> dTTP(3-) + DNA  (intracellular)
   Genes: dnaE or dnaQ or dnaX or holA or holB or SBG_RS08830 or dnaN or polA or holC or SBG_RS20810

59. ATP:dTDP phosphotransferase, EC 2.7.4.6
   H(+) + dTDP + ATP <=> dTTP(3-) + ADP  (intracellular)
   Genes: ndk or MetaCyc_GJAH_2312_MONOMER

60. Uridine 5'-monophosphate phosphohydrolase, EC 3.1.3.1, 3.1.3.2, 3.1.3.25, 3.1.3.31, 3.1.3.5, 3.1.4.16
   H2O + UMP(2-) <=> uridine + phosphate  (intracellular)
   Genes: ushA or yfbR or surE or yjjG

61. Uridine triphosphate pyrophosphohydrolase, EC 3.1.3.31, 3.1.4.1, 3.6.1.19, 3.6.1.23, 3.6.1.8, 3.6.1.9
   H(+) + diphosphate(3-) + UMP(2-) <=> UTP (3-) + H2O  (intracellular)
   Genes: mazG or SBG_RS13945

62. ATP:UDP phosphotransferase, EC 2.7.4.6
   H(+) + UDP + ATP <=> UTP (3-) + ADP  (intracellular)
   Genes: ndk or MetaCyc_GJAH_2312_MONOMER

63. UTP:L-glutamine amido-ligase (ADP-forming), EC 6.3.4.2
   2 H(+) + CTP(3-) + ADP + L-glutamate + phosphate <=> UTP (3-) + H2O + ATP + L-glutamine zwitterion  (intracellular)
   Genes: pyrG or MetaCyc_GJAH_2581_MONOMER

64. hydrogen-carbonate:L-glutamine amido-ligase (ADP-forming, carbamate-phosphorylating), EC 6.3.5.5
   H2O + 2 ATP + L-glutamine zwitterion + bicarbonate <=> 2 H(+) + carbamoyl phosphate(2-) + 2 ADP + L-glutamate + phosphate  (intracellular)
   Genes: carA or carB or MetaCyc_GJAH_52_MONOMER or MetaCyc_GJAH_53_MONOMER

65. carbamoyl-phosphate:L-aspartate carbamoyltransferase, EC 2.1.3.2
   H(+) + N-carbamoyl-L-aspartate(2-) + phosphate <=> carbamoyl phosphate(2-) + L-aspartate(1-)  (intracellular)
   Genes: pyrI or pyrB or MetaCyc_GJAH_3930_MONOMER or MetaCyc_GJAH_3931_MONOMER

66. UTP phosphohydrolase, EC 3.1.3.31, 3.1.3.8, 3.6.1.15, 3.6.1.28, 3.6.1.3, 3.6.1.39, 3.6.1.5, 3.6.1.6, 3.6.1.9, 3.6.3.44, 3.6.4.1, 3.6.4.12, 3.6.4.13, 3.6.4.2, 3.6.4.8, 3.6.4.9
   H(+) + H(+) + UDP + phosphate <=> UTP (3-) + H2O  (intracellular)

67. CTP diphosphohydrolase (diphosphate-forming), EC 3.6.1.-, 3.6.1.19, 3.6.1.8
   H2O + CTP(3-) <=> H(+) + diphosphate(3-) + CMP  (intracellular)
   Genes: mazG

68. UDP-glucose glucophosphohydrolase, EC 3.6.1.45, 3.6.1.8, 3.6.1.9
   H2O + UDP-D-glucose(2-) <=> 2 H(+) + UMP(2-) + alpha-D-glucose 1-phosphate(2-)  (intracellular)
   Genes: mazG

69. UDP phosphohydrolase, EC 3.1.3.31, 3.6.1.15, 3.6.1.22, 3.6.1.42, 3.6.1.5, 3.6.1.6, 3.6.1.9, 3.6.4.9
   UDP + H2O <=> H(+) + UMP(2-) + phosphate  (intracellular)

70. (S)-dihydroorotate:fumarate oxidoreductase, EC 1.3.98.1
   orotate + succinate(2-) <=> (S)-dihydroorotate + fumarate(2-)  (intracellular)
   Genes: pyrD or MetaCyc_GJAH_879_MONOMER

71. (S)-dihydroorotate amidohydrolase, EC 3.5.2.3
   H2O + (S)-dihydroorotate <=> H(+) + N-carbamoyl-L-aspartate(2-)  (intracellular)
   Genes: pyrC or SBG_RS20270 or MetaCyc_GJAH_1025_MONOMER

72. (S)-dihydroorotate:quinone oxidoreductase, EC 1.3.5.2
   orotate + a quinol <=> a quinone + (S)-dihydroorotate  (intracellular)
   Genes: pyrD

73. (S)-dihydroorotate:NAD+ oxidoreductase, EC 1.3.1.14, 1.3.3.2, 1.3.99.11
   H(+) + NADH(2-) + orotate <=> (S)-dihydroorotate + NAD(+)  (intracellular)
   Genes: pyrD or MetaCyc_GJAH_879_MONOMER

74. 2',3'-Cyclic UMP 3'-nucleotidohydrolase, EC 3.1.4.16
   H2O + 2',3'-cyclic UMP <=> H(+) + 3'-UMP  (intracellular)
   Genes: SBG_RS20160

75. 2',3'-Cyclic CMP 3'-nucleotidohydrolase, EC 3.1.4.16
   H2O + 2',3'-cyclic CMP <=> H(+) + 3'-CMP  (intracellular)
   Genes: SBG_RS20160

76. ATP:pseudouridine 5'-phosphotransferase, EC 2.7.1.83
   H(+) + pseudouridine 5'-phosphate(2-) + ADP <=> ATP + pseudouridine  (intracellular)

77. ATP:CDP phosphotransferase, EC 2.7.4.3, 2.7.4.6
   H(+) + CDP + ATP <=> CTP(3-) + ADP  (intracellular)
   Genes: ndk or MetaCyc_GJAH_2312_MONOMER

78. CTP phosphohydrolase, EC 3.1.3.2, 3.1.3.8, 3.1.4.16, 3.1.4.37, 3.6.1.15, 3.6.1.28, 3.6.1.3, 3.6.1.5, 3.6.1.6, 3.6.1.9, 3.6.3.44, 3.6.4.1, 3.6.4.12, 3.6.4.13, 3.6.4.2, 3.6.4.8, 3.6.4.9
   H2O + CTP(3-) <=> H(+) + CDP + phosphate  (intracellular)

79. ATP:CMP phosphotransferase, EC 2.7.4.14, 2.7.4.25, 2.7.4.3
   CDP + ADP <=> ATP + CMP  (intracellular)
   Genes: cmk or MetaCyc_GJAH_853_MONOMER

80. CDP phosphohydrolase, EC 3.1.3.2, 3.1.3.31, 3.1.4.16, 3.1.4.37, 3.6.1.15, 3.6.1.5, 3.6.1.6, 3.6.1.9, 3.6.4.9
   H2O + CDP <=> H(+) + CMP + phosphate  (intracellular)

Genes: nrdA, nrdB, nrdE, nrdF, MetaCyc_GJAH_2076_MONOMER, MetaCyc_GJAH_2077_MONOMER, MetaCyc_GJAH_2446_MONOMER, MetaCyc_GJAH_2447_MONOMER, pyrH, cmk, MetaCyc_GJAH_853_MONOMER, carA, carB, MetaCyc_GJAH_52_MONOMER, MetaCyc_GJAH_53_MONOMER, pyrI, pyrB, MetaCyc_GJAH_3930_MONOMER, MetaCyc_GJAH_3931_MONOMER, pyrC, SBG_RS20270, MetaCyc_GJAH_1025_MONOMER, pyrD, MetaCyc_GJAH_879_MONOMER, pyrE, MetaCyc_GJAH_3339_MONOMER, pnp, SBG_RS15715, rpoZ, rpoB, rpoC, ndk, MetaCyc_GJAH_2312_MONOMER, dcd, pyrG, MetaCyc_GJAH_2581_MONOMER, upp, MetaCyc_GJAH_2289_MONOMER, udk, MetaCyc_GJAH_1947_MONOMER, ushA, yfbR, surE, yjjG, SBG_RS17980, udp, MetaCyc_GJAH_3482_MONOMER, MetaCyc_GJAH_3533_MONOMER, cdd, MetaCyc_GJAH_2000_MONOMER, SBG_RS15345, MetaCyc_GJAH_2984_MONOMER, trxB, MetaCyc_GJAH_833_MONOMER, nrdD, MetaCyc_GJAH_1946_MONOMER, dnaE, dnaQ, dnaX, holA, holB, SBG_RS08830, dnaN, polA, holC, SBG_RS20810, dut, SBG_RS13945, MetaCyc_GJAH_3337_MONOMER, tmk, tdk, MetaCyc_GJAH_1621_MONOMER, deoD, deoA, MetaCyc_GJAH_4030_MONOMER, thyA, MetaCyc_GJAH_2619_MONOMER, MetaCyc_GJAH_1062_MONOMER, pyrF, MetaCyc_GJAH_1580_MONOMER, mazG, SBG_RS20160, ydfG, MetaCyc_GJAH_83_MONOMER, MetaCyc_GJAH_1050_MONOMER, MetaCyc_GJAH_2041_MONOMER, MetaCyc_GJAH_2154_MONOMER, MetaCyc_GJAH_2390_MONOMER

Subsystem: Pyrimidine metabolism